Glycerolipid metabolism - Lactobacillus sp. IBH004
KEGG pathway lach00561
Organism: Lactobacillus sp. IBH004 (Prokaryotes > Bacteria > Bacilli > Lactobacillus)
The steps and any description are KEGG's general ones. This genome's genes are matched to them by orthology.
Only part of this genome's gene assignments is listed here.
Class: Metabolism > Lipid metabolism

## Reactions
  Glycerol => sn-Glycerol 3-phosphate. ATP + Glycerol <=> ADP + sn-Glycerol 3-phosphate (R00847, EC 2.7.1.30). Catalysed by glycerol kinase: glpK (LDX54_02420), glpK (LDX54_07385).
  Diglucosyldiacylglycerol => Glycerophosphoglycoglycerolipid. Phosphatidylglycerol + Diglucosyldiacylglycerol <=> 1,2-Diacyl-sn-glycerol + Glycerophosphoglycoglycerolipid (R05081, EC 2.7.8.20). Catalysed by lipoteichoic acid synthase: LDX54_08610.
  alpha-Kojibiosyldiacylglycerol => Glycerophosphoglycoglycerolipid. Phosphatidylglycerol + alpha-Kojibiosyldiacylglycerol <=> 1,2-Diacyl-sn-glycerol + Glycerophosphoglycoglycerolipid (R10849, EC 2.7.8.20). Catalysed by lipoteichoic acid synthase: LDX54_08610.
  Glycerone => Glycerone phosphate. Phosphoenolpyruvate + Glycerone <=> Pyruvate + Glycerone phosphate (R01012, EC 2.7.1.121). Catalysed by phosphoenolpyruvate---glycerone phosphotransferase subunit DhaK: dhaK (LDX54_06065); phosphoenolpyruvate---glycerone phosphotransferase subunit DhaL: dhaL (LDX54_06070); phosphoenolpyruvate---glycerone phosphotransferase subunit DhaM: dhaM (LDX54_06075).
  Acyl-[acyl-carrier protein] => Acyl phosphate. Acyl-[acyl-carrier protein] + Orthophosphate <=> Acyl phosphate + Acyl-carrier protein (R12240, EC 2.3.1.274). Catalysed by phosphate acyltransferase: plsX (LDX54_05570).
